Metabolic pathways - Rhodococcus globerulus (part 3 of 10)
KEGG pathway rgo01100
Organism: Rhodococcus globerulus (Prokaryotes > Bacteria > Actinomycetota > Rhodococcus)
Genes are placed on KEGG's reference pathway by orthology. The organism may not use every step.

## C5 isoprenoid biosynthesis, non-mevalonate pathway (module M00096, complete in this genome)
Step 7: 1-Hydroxy-2-methyl-2-butenyl 4-diphosphate <=> Isopentenyl diphosphate. 1-Hydroxy-2-methyl-2-butenyl 4-diphosphate + 2 Reduced ferredoxin + 2 H+ <=> Isopentenyl diphosphate + 2 Oxidized ferredoxin + H2O (R05884, EC 1.17.7.4). Catalysed by 4-hydroxy-3-methylbut-2-en-1-yl diphosphate reductase: KYT97_28320.
Step 8: Isopentenyl diphosphate <=> Dimethylallyl diphosphate (R01123, EC 5.3.3.2). Catalysed by isopentenyl-diphosphate Delta-isomerase: idi (KYT97_18440).

## Heme biosynthesis, bacteria, glutamyl-tRNA => coproporphyrin III => heme (module M00926, complete in this genome)
Step 1: L-Glutamyl-tRNA(Glu) <=> (S)-4-Amino-5-oxopentanoate. Reaction R04109 (KYT97_10405), as in step 2 of module M00121.
Step 2: (S)-4-Amino-5-oxopentanoate <=> 5-Aminolevulinate. Reaction R02272 (hemL), as in step 3 of module M00121.
Step 3: 5-Aminolevulinate <=> Porphobilinogen. Reaction R00036 (hemB), as in step 4 of module M00121.
Step 4: Porphobilinogen <=> Hydroxymethylbilane. Reaction R00084 (hemC), as in step 5 of module M00121.
Step 5: Hydroxymethylbilane <=> Uroporphyrinogen III. Reaction R03165 (KYT97_07505, KYT97_28090, KYT97_10395), as in step 6 of module M00121.
Step 6: Uroporphyrinogen III <=> Coproporphyrinogen III. Reaction R03197 (hemE), as in step 7 of module M00121.
Step 7: Coproporphyrinogen III <=> Coproporphyrin III. Coproporphyrinogen III + 3 Oxygen <=> Coproporphyrin III + 3 Hydrogen peroxide (R04178, EC 1.3.3.15). Catalysed by protoporphyrinogen/coproporphyrinogen III oxidase: KYT97_01795.
Step 8: Coproporphyrin III <=> Fe-coproporphyrin III. Fe-coproporphyrin III + 2 H+ <=> Coproporphyrin III + Fe2+ (R11329, EC 4.99.1.9). Catalysed by protoporphyrin/coproporphyrin ferrochelatase: KYT97_03640.
Step 9: Fe-coproporphyrin III <=> Heme. Fe-coproporphyrin III + 2 Hydrogen peroxide <=> Heme + 2 CO2 + 4 H2O (R11522, EC 1.3.98.5). Catalysed by hydrogen peroxide-dependent heme synthase: KYT97_01800.

## Deoxyribonucleotide biosynthesis, ADP/GDP/CDP/UDP => dATP/dGTP/dCTP/dUTP (module M00053, complete in this genome)
Step 1: ADP <=> dADP. dADP + Thioredoxin disulfide + H2O <=> Thioredoxin + ADP (R02017, EC 1.17.4.1). Catalysed by ribonucleoside-diphosphate reductase alpha chain: nrdE (KYT97_07110); ribonucleoside-diphosphate reductase beta chain: nrdF (KYT97_07095), KYT97_08830.
Step 2: dADP <=> dATP. ATP + dADP <=> ADP + dATP (R01137, EC 2.7.4.6). Catalysed by nucleoside-diphosphate kinase: ndk (KYT97_26110).
Step 3: New starting compound: GDP <=> dGDP. dGDP + Thioredoxin disulfide + H2O <=> GDP + Thioredoxin (R02019, EC 1.17.4.1). Catalysed by ribonucleoside-diphosphate reductase alpha chain: nrdE; ribonucleoside-diphosphate reductase beta chain: nrdF, KYT97_08830.
Step 4: dGDP <=> dGTP. ATP + dGDP <=> ADP + dGTP (R01857, EC 2.7.4.6). Catalysed by nucleoside-diphosphate kinase: ndk.
Step 5: New starting compound: CDP <=> dCDP. dCDP + Thioredoxin disulfide + H2O <=> Thioredoxin + CDP (R02024, EC 1.17.4.1). Catalysed by ribonucleoside-diphosphate reductase alpha chain: nrdE; ribonucleoside-diphosphate reductase beta chain: nrdF, KYT97_08830.
Step 6: dCDP <=> dCTP. ATP + dCDP <=> ADP + dCTP (R02326, EC 2.7.4.6). Catalysed by nucleoside-diphosphate kinase: ndk.
Step 7: New starting compound: UDP <=> dUDP. dUDP + Thioredoxin disulfide + H2O <=> Thioredoxin + UDP (R02018, EC 1.17.4.1). Catalysed by ribonucleoside-diphosphate reductase alpha chain: nrdE; ribonucleoside-diphosphate reductase beta chain: nrdF, KYT97_08830.
Step 8: dUDP <=> dUTP. ATP + dUDP <=> ADP + dUTP (R02331, EC 2.7.4.6). Catalysed by nucleoside-diphosphate kinase: ndk.

## Siroheme biosynthesis, glutamyl-tRNA => siroheme (module M00846, complete in this genome)
Step 1: L-Glutamyl-tRNA(Glu) <=> (S)-4-Amino-5-oxopentanoate. Reaction R04109 (KYT97_10405), as in step 2 of module M00121.
Step 2: (S)-4-Amino-5-oxopentanoate <=> 5-Aminolevulinate. Reaction R02272 (hemL), as in step 3 of module M00121.
Step 3: 5-Aminolevulinate <=> Porphobilinogen. Reaction R00036 (hemB), as in step 4 of module M00121.
Step 4: Porphobilinogen <=> Hydroxymethylbilane. Reaction R00084 (hemC), as in step 5 of module M00121.
Step 5: Hydroxymethylbilane <=> Uroporphyrinogen III. Reaction R03165 (KYT97_07505, KYT97_28090, KYT97_10395), as in step 6 of module M00121.
Step 6: Uroporphyrinogen III <=> Precorrin 2. 2 S-Adenosyl-L-methionine + Uroporphyrinogen III <=> 2 S-Adenosyl-L-homocysteine + Precorrin 2 (R03194, EC 2.1.1.107). Catalysed by uroporphyrin-III C-methyltransferase / precorrin-2 dehydrogenase / sirohydrochlorin ferrochelatase: cobA (KYT97_00635); uroporphyrinogen III methyltransferase / synthase: KYT97_10395.
Step 7: Precorrin 2 <=> Sirohydrochlorin. Precorrin 2 + NAD+ <=> Sirohydrochlorin + NADH + H+ (R03947, EC 1.3.1.76). Catalysed by uroporphyrin-III C-methyltransferase / precorrin-2 dehydrogenase / sirohydrochlorin ferrochelatase: cobA.
Step 8: Sirohydrochlorin <=> Siroheme. Siroheme + 2 H+ <=> Fe2+ + Sirohydrochlorin (R02864, EC 4.99.1.4). Catalysed by uroporphyrin-III C-methyltransferase / precorrin-2 dehydrogenase / sirohydrochlorin ferrochelatase: cobA.

## Methylcitrate cycle (module M00982, complete in this genome)
Step 1: Oxaloacetate + Propanoyl-CoA <=> 2-Methylcitrate. 2-Methylcitrate + CoA <=> Propanoyl-CoA + Oxaloacetate + H2O (R00931, EC 2.3.3.5). Catalysed by 2-methylcitrate synthase: KYT97_30540.
Step 2: 2-Methylcitrate <=> 2-Methyl-trans-aconitate. Reaction R11263. No gene is listed for this step.
Step 3: 2-Methyl-trans-aconitate <=> (Z)-But-2-ene-1,2,3-tricarboxylate. Reaction R11264. No gene is listed for this step.
  Alternative to steps 2-3: 2-Methylcitrate <=> (Z)-But-2-ene-1,2,3-tricarboxylate. 2-Methylcitrate <=> (Z)-But-2-ene-1,2,3-tricarboxylate + H2O (R04424, EC 4.2.1.79). Catalysed by 2-methylcitrate dehydratase: KYT97_30550.
Step 4: (Z)-But-2-ene-1,2,3-tricarboxylate <=> (2S,3R)-3-Hydroxybutane-1,2,3-tricarboxylate. (2S,3R)-3-Hydroxybutane-1,2,3-tricarboxylate <=> (Z)-But-2-ene-1,2,3-tricarboxylate + H2O (R04425, EC 4.2.1.99). Catalysed by aconitate hydratase A / 2-methylisocitrate dehydratase: acnA.
Step 5: (2S,3R)-3-Hydroxybutane-1,2,3-tricarboxylate <=> Succinate. (2S,3R)-3-Hydroxybutane-1,2,3-tricarboxylate <=> Pyruvate + Succinate (R00409, EC 4.1.3.30). Catalysed by isocitrate/methylisocitrate lyase: aceA (KYT97_10755); methylisocitrate lyase: prpB (KYT97_30545).
Step 6: Succinate <=> Fumarate. Reaction R02164 (sdhA, KYT97_16515, KYT97_17585, KYT97_08595, KYT97_16510, KYT97_17590, sdhC, KYT97_17580, KYT97_08585), as in step 8 of module M00009.
Step 7: Fumarate <=> (S)-Malate. Reaction R01082 (KYT97_28195, KYT97_28350), as in step 9 of module M00009.
Step 8: (S)-Malate <=> Oxaloacetate. Reaction R00342 (KYT97_02470), as in step 10 of module M00009. Alternatively: Reaction R00361 (mqo), as in step 10 of module M00009.

## Shikimate pathway, phosphoenolpyruvate + erythrose-4P => chorismate (module M00022, complete in this genome)
Step 1: Phosphoenolpyruvate + D-Erythrose 4-phosphate <=> 2-Dehydro-3-deoxy-D-arabino-heptonate 7-phosphate. Phosphoenolpyruvate + D-Erythrose 4-phosphate + H2O <=> 2-Dehydro-3-deoxy-D-arabino-heptonate 7-phosphate + Orthophosphate (R01826, EC 2.5.1.54). Catalysed by 3-deoxy-7-phosphoheptulonate synthase: KYT97_06590, KYT97_30410.
Step 2: 2-Dehydro-3-deoxy-D-arabino-heptonate 7-phosphate <=> 3-Dehydroquinate. 2-Dehydro-3-deoxy-D-arabino-heptonate 7-phosphate <=> 3-Dehydroquinate + Orthophosphate (R03083, EC 4.2.3.4). Catalysed by 3-dehydroquinate synthase: aroB (KYT97_03085).
Step 3: 3-Dehydroquinate <=> 3-Dehydroshikimate. 3-Dehydroquinate <=> 3-Dehydroshikimate + H2O (R03084, EC 4.2.1.10). Catalysed by 3-dehydroquinate dehydratase II: aroQ (KYT97_03090), aroQ (KYT97_26165).
Step 4: 3-Dehydroshikimate <=> Shikimate. Shikimate + NADP+ <=> 3-Dehydroshikimate + NADPH + H+ (R02413, EC 1.1.1.25). Catalysed by shikimate dehydrogenase: KYT97_27025.
Step 5: Shikimate <=> Shikimate 3-phosphate. ATP + Shikimate <=> ADP + Shikimate 3-phosphate (R02412, EC 2.7.1.71). Catalysed by shikimate kinase: KYT97_03080.
Step 6: Shikimate 3-phosphate <=> 5-O-(1-Carboxyvinyl)-3-phosphoshikimate. Phosphoenolpyruvate + Shikimate 3-phosphate <=> Orthophosphate + 5-O-(1-Carboxyvinyl)-3-phosphoshikimate (R03460, EC 2.5.1.19). Catalysed by 3-phosphoshikimate 1-carboxyvinyltransferase: aroA (KYT97_07650).
Step 7: 5-O-(1-Carboxyvinyl)-3-phosphoshikimate <=> Chorismate. 5-O-(1-Carboxyvinyl)-3-phosphoshikimate <=> Chorismate + Orthophosphate (R01714, EC 4.2.3.5). Catalysed by chorismate synthase: aroC (KYT97_03075).

## Trans-cinnamate degradation, trans-cinnamate => acetyl-CoA (module M00545, complete in this genome)
Step 1: trans-Cinnamate <=> cis-3-(3-Carboxyethenyl)-3,5-cyclohexadiene-1,2-diol. trans-Cinnamate + Oxygen + NADH + H+ <=> cis-3-(3-Carboxyethenyl)-3,5-cyclohexadiene-1,2-diol + NAD+ (R06783, EC 1.14.12.19). Catalysed by 3-phenylpropionate/trans-cinnamate dioxygenase ferredoxin reductase component: KYT97_15005, KYT97_26235.
Step 2: cis-3-(3-Carboxyethenyl)-3,5-cyclohexadiene-1,2-diol <=> trans-2,3-Dihydroxycinnamate. Reaction R06785. No gene is listed for this step.
Step 3: From the substrate of step 1: trans-Cinnamate <=> trans-3-Hydroxycinnamate. Reaction R06781. No gene is listed for this step.
Step 4: trans-3-Hydroxycinnamate <=> trans-2,3-Dihydroxycinnamate. trans-3-Hydroxycinnamate + Oxygen + NADH + H+ <=> trans-2,3-Dihydroxycinnamate + H2O + NAD+ (R06787, EC 1.14.13.127). Catalysed by 3-(3-hydroxy-phenyl)propionate hydroxylase: KYT97_18215, KYT97_25440, KYT97_26840.
Step 5: trans-2,3-Dihydroxycinnamate <=> 2-Hydroxy-6-ketononatrienedioate. trans-2,3-Dihydroxycinnamate + Oxygen <=> 2-Hydroxy-6-ketononatrienedioate (R06788, EC 1.13.11.16). Catalysed by 2,3-dihydroxyphenylpropionate 1,2-dioxygenase: KYT97_18205, KYT97_21290.
Step 6: 2-Hydroxy-6-ketononatrienedioate <=> 2-Hydroxy-2,4-pentadienoate. 2-Hydroxy-6-ketononatrienedioate + H2O <=> 2-Hydroxy-2,4-pentadienoate + Fumarate (R06789, EC 3.7.1.14). Catalysed by 2-hydroxy-6-oxonona-2,4-dienedioate hydrolase: KYT97_21265, KYT97_21295.
Step 7: 2-Hydroxy-2,4-pentadienoate <=> 4-Hydroxy-2-oxopentanoate. 2-Hydroxy-2,4-pentadienoate + H2O <=> 4-Hydroxy-2-oxopentanoate (R02601, EC 4.2.1.80). Catalysed by 2-keto-4-pentenoate hydratase: KYT97_14735.
Step 8: 4-Hydroxy-2-oxopentanoate <=> Acetaldehyde. Acetaldehyde + Pyruvate <=> 4-Hydroxy-2-oxopentanoate (R00750, EC 4.1.3.39). Catalysed by 4-hydroxy 2-oxovalerate aldolase: dmpG (KYT97_14725), dmpG (KYT97_23115).
Step 9: Acetaldehyde <=> Acetyl-CoA. Acetaldehyde + CoA + NAD+ <=> Acetyl-CoA + NADH + H+ (R00228, EC 1.2.1.10). Catalysed by acetaldehyde dehydrogenase: KYT97_14730, KYT97_23110.

## Pyrimidine deoxyribonucleotide biosynthesis, UDP => dTTP (module M00938, complete in this genome)
Step 1: UDP <=> dUDP. Reaction R02018 (nrdE, nrdF, KYT97_08830), as in step 7 of module M00053.
Step 2: dUDP <=> dUTP. Reaction R02331 (ndk), as in step 8 of module M00053.
Step 3: dUTP <=> dUMP. dUTP + H2O <=> dUMP + Diphosphate (R02100, EC 3.6.1.23). Catalysed by dUTP diphosphatase: dut (KYT97_01660).
Step 4: dUMP <=> dTMP. dUMP + 5,10-Methylenetetrahydrofolate <=> Dihydrofolate + dTMP (R02101, EC 2.1.1.45). Catalysed by thymidylate synthase: KYT97_29470. Alternatively: 5,10-Methylenetetrahydrofolate + dUMP + NADPH + H+ <=> Tetrahydrofolate + dTMP + NADP+ (R06613, EC 2.1.1.148). Catalysed by thymidylate synthase (FAD): thyX (KYT97_01205).
Step 5: dTMP <=> dTDP. ATP + dTMP <=> ADP + dTDP (R02094, EC 2.7.4.9). Catalysed by dTMP kinase: KYT97_07725.
Step 6: dTDP <=> dTTP. ATP + dTDP <=> ADP + dTTP (R02093, EC 2.7.4.6). Catalysed by nucleoside-diphosphate kinase: ndk.

## UDP-MurNAc biosynthesis, Fru-6P => UDP-MurNAc (module M00995, complete in this genome)
Step 1: D-Fructose 6-phosphate <=> D-Glucosamine 6-phosphate. L-Glutamine + D-Fructose 6-phosphate <=> L-Glutamate + D-Glucosamine 6-phosphate (R00768, EC 2.6.1.16). Catalysed by glutamine---fructose-6-phosphate transaminase (isomerizing): glmS (KYT97_09050), glmS (KYT97_24020).
Step 2: D-Glucosamine 6-phosphate <=> alpha-D-Glucosamine 1-phosphate. alpha-D-Glucosamine 1-phosphate <=> D-Glucosamine 6-phosphate (R02060, EC 5.4.2.10). Catalysed by phosphoglucosamine mutase: glmM (KYT97_09075).
Step 3: alpha-D-Glucosamine 1-phosphate <=> N-Acetyl-alpha-D-glucosamine 1-phosphate. Acetyl-CoA + alpha-D-Glucosamine 1-phosphate <=> CoA + N-Acetyl-alpha-D-glucosamine 1-phosphate (R05332, EC 2.3.1.157). Catalysed by bifunctional UDP-N-acetylglucosamine pyrophosphorylase / glucosamine-1-phosphate N-acetyltransferase: glmU (KYT97_28795).
Step 4: N-Acetyl-alpha-D-glucosamine 1-phosphate <=> UDP-N-acetyl-alpha-D-glucosamine. UTP + N-Acetyl-alpha-D-glucosamine 1-phosphate <=> Diphosphate + UDP-N-acetyl-alpha-D-glucosamine (R00416, EC 2.7.7.23). Catalysed by bifunctional UDP-N-acetylglucosamine pyrophosphorylase / glucosamine-1-phosphate N-acetyltransferase: glmU.
Step 5: UDP-N-acetyl-alpha-D-glucosamine <=> UDP-N-acetyl-3-(1-carboxyvinyl)-D-glucosamine. Phosphoenolpyruvate + UDP-N-acetyl-alpha-D-glucosamine <=> UDP-N-acetyl-3-(1-carboxyvinyl)-D-glucosamine + Orthophosphate (R00660, EC 2.5.1.7). Catalysed by UDP-N-acetylglucosamine 1-carboxyvinyltransferase: murA (KYT97_26695).
Step 6: UDP-N-acetyl-3-(1-carboxyvinyl)-D-glucosamine <=> UDP-N-acetylmuramate. UDP-N-acetylmuramate + NAD+ <=> UDP-N-acetyl-3-(1-carboxyvinyl)-D-glucosamine + NADH + H+ (R03191, EC 1.3.1.98). Catalysed by UDP-N-acetylmuramate dehydrogenase: KYT97_10610. Alternatively: UDP-N-acetylmuramate + NADP+ <=> UDP-N-acetyl-3-(1-carboxyvinyl)-D-glucosamine + NADPH + H+ (R03192, EC 1.3.1.98). Catalysed by UDP-N-acetylmuramate dehydrogenase: KYT97_10610.

## Glyoxylate cycle (module M00012, complete in this genome)
Step 1: Acetyl-CoA + Oxaloacetate <=> Citrate. Reaction R00351 (KYT97_30010, KYT97_30030, KYT97_30540), as in step 1 of module M00009.
Step 2: Citrate <=> cis-Aconitate. Reaction R01325 (acnA), as in step 2 of module M00009.
Step 3: cis-Aconitate <=> Isocitrate. Reaction R01900 (acnA), as in step 2 of module M00009.
Step 4: Isocitrate <=> Glyoxylate. Isocitrate <=> Succinate + Glyoxylate (R00479, EC 4.1.3.1). Catalysed by isocitrate/methylisocitrate lyase: aceA.
Step 5: Acetyl-CoA + Glyoxylate <=> (S)-Malate. (S)-Malate + CoA <=> Acetyl-CoA + H2O + Glyoxylate (R00472, EC 2.3.3.9). Catalysed by malate synthase: KYT97_04795.
Step 6: (S)-Malate <=> Oxaloacetate. Reaction R00342 (KYT97_02470), as in step 10 of module M00009.

## Threonine biosynthesis, aspartate => homoserine => threonine (module M00018, complete in this genome)
Step 1: L-Aspartate <=> 4-Phospho-L-aspartate. Reaction R00480 (KYT97_21760), as in step 1 of module M00016.
Step 2: 4-Phospho-L-aspartate <=> L-Aspartate 4-semialdehyde. Reaction R02291 (KYT97_21765), as in step 2 of module M00016.
Step 3: L-Aspartate 4-semialdehyde <=> L-Homoserine. L-Homoserine + NAD+ <=> L-Aspartate 4-semialdehyde + NADH + H+ (R01773, EC 1.1.1.3). Catalysed by homoserine dehydrogenase: KYT97_26795. Alternatively: L-Homoserine + NADP+ <=> L-Aspartate 4-semialdehyde + NADPH + H+ (R01775, EC 1.1.1.3). Catalysed by homoserine dehydrogenase: KYT97_26795.
Step 4: L-Homoserine <=> O-Phospho-L-homoserine. ATP + L-Homoserine <=> ADP + O-Phospho-L-homoserine (R01771, EC 2.7.1.39). Catalysed by homoserine kinase: thrB (KYT97_26785).
Step 5: O-Phospho-L-homoserine <=> L-Threonine. O-Phospho-L-homoserine + H2O <=> L-Threonine + Orthophosphate (R01466, EC 4.2.3.1). Catalysed by threonine synthase: thrC (KYT97_26790).

## Lycopene biosynthesis, geranylgeranyl-PP => lycopene (module M00097, complete in this genome)
Step 1: Geranylgeranyl diphosphate <=> Prephytoene diphosphate. 2 Geranylgeranyl diphosphate <=> Diphosphate + Prephytoene diphosphate (R02065, EC 2.5.1.32). Catalysed by 15-cis-phytoene synthase: KYT97_18445.
Step 2: Prephytoene diphosphate <=> 15-cis-Phytoene. Prephytoene diphosphate <=> Diphosphate + 15-cis-Phytoene (R04218, EC 2.5.1.32). Catalysed by 15-cis-phytoene synthase: KYT97_18445.
Step 3: 15-cis-Phytoene <=> 15,9'-dicis-Phytofluene. Reaction R09653. No gene is listed for this step.
Step 4: 15,9'-dicis-Phytofluene <=> 9,15,9'-tricis-zeta-Carotene. Reaction R09654. No gene is listed for this step.
Step 5: 9,15,9'-tricis-zeta-Carotene <=> 9,9'-dicis-zeta-Carotene. Reaction R09655. No gene is listed for this step.
Step 6: 9,9'-dicis-zeta-Carotene <=> 7,9,9'-tricis-Neurosporene. Reaction R09656. No gene is listed for this step.
Step 7: 7,9,9'-tricis-Neurosporene <=> 7,9,7',9'-tetracis-Lycopene. Reaction R09658. No gene is listed for this step.
Step 8: 7,9,7',9'-tetracis-Lycopene <=> Lycopene. Reaction R07512. No gene is listed for this step.
Step 9: From the product of step 2: 15-cis-Phytoene <=> all-trans-Phytofluene. 15-cis-Phytoene + Acceptor <=> all-trans-Phytofluene + Reduced acceptor (R09692, EC 1.3.99.28, 1.3.99.29, 1.3.99.31). Catalysed by phytoene desaturase: crtI (KYT97_18450).
Step 10: all-trans-Phytofluene <=> all-trans-zeta-Carotene. all-trans-Phytofluene + Acceptor <=> all-trans-zeta-Carotene + Reduced acceptor (R04787, EC 1.3.99.28, 1.3.99.29, 1.3.99.31). Catalysed by phytoene desaturase: crtI.
Step 11: all-trans-zeta-Carotene <=> all-trans-Neurosporene. all-trans-zeta-Carotene + Reduced acceptor + Oxygen <=> all-trans-Neurosporene + 2 H2O + Acceptor (R04798, EC 1.3.99.26, 1.3.99.28, 1.3.99.31). Catalysed by phytoene desaturase: crtI.
Step 12: all-trans-Neurosporene <=> Lycopene. all-trans-Neurosporene + Reduced acceptor + Oxygen <=> Lycopene + Acceptor + 2 H2O (R04800, EC 1.3.99.26, 1.3.99.31). Catalysed by phytoene desaturase: crtI.

## Mycolic acid biosynthesis, meromycolic acid + alpha-carboxyacyl-CoA + trehalose => TMM => TDM/mAGP/GMM (module M00887, complete in this genome)
Step 1: Very-long-chain acyl-CoA <=> Very-long-chain alpha-carboxyacyl-CoA. ATP + Very-long-chain acyl-CoA + HCO3- <=> ADP + Orthophosphate + Very-long-chain alpha-carboxyacyl-CoA (R13256, EC 6.4.1.-). Catalysed by acetyl-CoA/propionyl-CoA/long-chain acyl-CoA carboxylase, biotin carboxylase, biotin carboxyl carrier protein: KYT97_07950, KYT97_23675; long-chain acyl-CoA carboxylase carboxyl transferase subunit: KYT97_20720; propionyl-CoA/long-chain acyl-CoA carboxylase carboxyl transferase subunit: KYT97_07905; acyl-CoA carboxylase epsilon subunit: KYT97_07910.
Step 2: New starting compound: Meromycolic acid <=> Meromycoloyl-[acp Pks13]. ATP + Meromycolic acid + Acyl-carrier protein <=> AMP + Diphosphate + Meromycoloyl-[acp Pks13] (R13274, EC 6.2.1.-). Catalysed by fatty acyl-AMP ligase FadD32: KYT97_20710.
Step 3: Meromycoloyl-[acp Pks13] + Very-long-chain alpha-carboxyacyl-CoA + alpha,alpha-Trehalose <=> Trehalose mycolic-beta-ketoester. Meromycoloyl-[acp] + Very-long-chain alpha-carboxyacyl-CoA + alpha,alpha-Trehalose <=> Trehalose mycolic-beta-ketoester + CoA + CO2 + Acyl-carrier protein (R13275). Catalysed by polyketide synthase 13: KYT97_20715.
Step 4: Trehalose mycolic-beta-ketoester <=> Trehalose monomycolate. Trehalose monomycolate + NADP+ <=> Trehalose mycolic-beta-ketoester + NADPH + H+ (R13276). Catalysed by mycolic acid reductase: KYT97_26470.
Step 5: Trehalose monomycolate <=> Trehalose dimycolate. 2 Trehalose monomycolate <=> alpha,alpha-Trehalose + Trehalose dimycolate (R13277, EC 2.3.1.122). Catalysed by diacylglycerol O-acyltransferase / trehalose O-mycolyltransferase / mycolyltransferase Ag85: KYT97_06850, KYT97_20685.
Step 6: From the product of step 4: Trehalose monomycolate <=> mAGP. Trehalose monomycolate + AGP <=> alpha,alpha-Trehalose + mAGP (R13278, EC 2.3.1.-). Catalysed by diacylglycerol O-acyltransferase / trehalose O-mycolyltransferase / mycolyltransferase Ag85: KYT97_06850, KYT97_20685.
Step 7: From the product of step 4: Trehalose monomycolate + D-Glucose <=> Glucose monomycolate. Trehalose monomycolate + D-Glucose <=> alpha,alpha-Trehalose + Glucose monomycolate (R13280, EC 2.3.1.-). Catalysed by diacylglycerol O-acyltransferase / trehalose O-mycolyltransferase / mycolyltransferase Ag85: KYT97_06850, KYT97_20685.

## Ornithine biosynthesis, glutamate => ornithine (module M00028, complete in this genome)
Step 1: L-Glutamate <=> N-Acetyl-L-glutamate. Acetyl-CoA + L-Glutamate <=> CoA + N-Acetyl-L-glutamate (R00259, EC 2.3.1.1). Catalysed by amino-acid N-acetyltransferase: KYT97_01240; glutamate N-acetyltransferase / amino-acid N-acetyltransferase: argJ (KYT97_05130); N-acetylglutamate synthase: KYT97_11140.
Step 2: N-Acetyl-L-glutamate <=> N-Acetyl-L-glutamate 5-phosphate. ATP + N-Acetyl-L-glutamate <=> ADP + N-Acetyl-L-glutamate 5-phosphate (R02649, EC 2.7.2.8). Catalysed by acetylglutamate kinase: argB (KYT97_05125).
Step 3: N-Acetyl-L-glutamate 5-phosphate <=> N-Acetyl-L-glutamate 5-semialdehyde. N-Acetyl-L-glutamate 5-semialdehyde + Orthophosphate + NADP+ <=> N-Acetyl-L-glutamate 5-phosphate + NADPH + H+ (R03443, EC 1.2.1.38). Catalysed by N-acetyl-gamma-glutamyl-phosphate reductase: argC (KYT97_05135).
Step 4: N-Acetyl-L-glutamate 5-semialdehyde <=> N-Acetylornithine. N-Acetylornithine + 2-Oxoglutarate <=> N-Acetyl-L-glutamate 5-semialdehyde + L-Glutamate (R02283, EC 2.6.1.11). Catalysed by acetylornithine/N-succinyldiaminopimelate aminotransferase: KYT97_05120.
Step 5: N-Acetylornithine <=> L-Ornithine. N-Acetylornithine + L-Glutamate <=> L-Ornithine + N-Acetyl-L-glutamate (R02282, EC 2.3.1.35). Catalysed by glutamate N-acetyltransferase / amino-acid N-acetyltransferase: argJ.

## Guanine ribonucleotide biosynthesis, IMP => GDP,GTP (module M00050, complete in this genome)
Step 1: IMP <=> Xanthosine 5'-phosphate. IMP + NAD+ + H2O <=> Xanthosine 5'-phosphate + NADH + H+ (R01130, EC 1.1.1.205). Catalysed by IMP dehydrogenase: KYT97_08935, guaB (KYT97_08940).
Step 2: Xanthosine 5'-phosphate <=> GMP. ATP + Xanthosine 5'-phosphate + Ammonia <=> AMP + Diphosphate + GMP (R01230, EC 6.3.5.2). Catalysed by GMP synthase (glutamine-hydrolysing): guaA (KYT97_08925). Alternatively: ATP + Xanthosine 5'-phosphate + L-Glutamine + H2O <=> AMP + Diphosphate + GMP + L-Glutamate (R01231, EC 6.3.5.2). Catalysed by GMP synthase (glutamine-hydrolysing): guaA.
Step 3: GMP <=> GDP. ATP + GMP <=> ADP + GDP (R00332, EC 2.7.4.8). Catalysed by guanylate kinase: gmk (KYT97_03160).
Step 4: GDP <=> GTP. ATP + GDP <=> ADP + GTP (R00330, EC 2.7.4.6). Catalysed by nucleoside-diphosphate kinase: ndk.

## Pyrimidine ribonucleotide biosynthesis, UMP => UDP/UTP,CDP/CTP (module M00052, complete in this genome)
Step 1: UMP <=> UDP. ATP + UMP <=> ADP + UDP (R00158, EC 2.7.4.22). Catalysed by uridylate kinase: pyrH (KYT97_00330).
Step 2: UDP <=> UTP. ATP + UDP <=> ADP + UTP (R00156, EC 2.7.4.6). Catalysed by nucleoside-diphosphate kinase: ndk.
Step 3: UTP <=> CTP. ATP + UTP + Ammonia <=> ADP + Orthophosphate + CTP (R00571, EC 6.3.4.2). Catalysed by CTP synthase: KYT97_05005. Alternatively: ATP + UTP + L-Glutamine + H2O <=> ADP + Orthophosphate + CTP + L-Glutamate (R00573, EC 6.3.4.2). Catalysed by CTP synthase: KYT97_05005.
Step 4: CTP <=> CDP. ATP + CDP <=> ADP + CTP (R00570, EC 2.7.4.6). Catalysed by nucleoside-diphosphate kinase: ndk.

## Ectoine biosynthesis, aspartate => ectoine (module M00033, complete in this genome)
Step 1: L-Aspartate <=> 4-Phospho-L-aspartate. Reaction R00480 (KYT97_21760), as in step 1 of module M00016.
Step 2: 4-Phospho-L-aspartate <=> L-Aspartate 4-semialdehyde. Reaction R02291 (KYT97_21765), as in step 2 of module M00016.
Step 3: L-Aspartate 4-semialdehyde <=> L-2,4-Diaminobutanoate. L-Glutamate + L-Aspartate 4-semialdehyde <=> 2-Oxoglutarate + L-2,4-Diaminobutanoate (R06977, EC 2.6.1.76). Catalysed by diaminobutyrate-2-oxoglutarate transaminase: ectB (KYT97_26060).
Step 4: L-2,4-Diaminobutanoate <=> N(gamma)-Acetyldiaminobutyrate. L-2,4-Diaminobutanoate + Acetyl-CoA <=> N(gamma)-Acetyldiaminobutyrate + CoA (R06978, EC 2.3.1.178). Catalysed by L-2,4-diaminobutyric acid acetyltransferase: ectA (KYT97_26055).
Step 5: N(gamma)-Acetyldiaminobutyrate <=> Ectoine. N(gamma)-Acetyldiaminobutyrate <=> H2O + Ectoine (R06979, EC 4.2.1.108). Catalysed by L-ectoine synthase: KYT97_26065.

## NAD biosynthesis, aspartate => quinolinate => NAD (module M00115, complete in this genome)
Step 1: L-Aspartate <=> Iminoaspartate. L-Aspartate + Oxygen <=> Iminoaspartate + Hydrogen peroxide (R00481, EC 1.4.3.16). Catalysed by L-aspartate oxidase: KYT97_06025.
Step 2: Iminoaspartate <=> Quinolinate. Quinolinate + 2 H2O + Orthophosphate <=> Iminoaspartate + Glycerone phosphate (R04292, EC 2.5.1.72). Catalysed by quinolinate synthase: nadA (KYT97_06030).
Step 3: Quinolinate <=> Nicotinate D-ribonucleotide. Nicotinate D-ribonucleotide + Diphosphate + CO2 <=> Quinolinate + 5-Phospho-alpha-D-ribose 1-diphosphate (R03348, EC 2.4.2.19). Catalysed by nicotinate-nucleotide pyrophosphorylase (carboxylating): nadC (KYT97_06020).
Step 4: Nicotinate D-ribonucleotide <=> Deamino-NAD+. ATP + Nicotinate D-ribonucleotide <=> Diphosphate + Deamino-NAD+ (R03005, EC 2.7.7.18). Catalysed by nicotinate-nucleotide adenylyltransferase: nadD (KYT97_25975).
Step 5: Deamino-NAD+ <=> NAD+. ATP + Deamino-NAD+ + Ammonia <=> AMP + Diphosphate + NAD+ (R00189, EC 6.3.1.5). Catalysed by NAD+ synthase: nadE (KYT97_07150).

## Pantothenate biosynthesis, valine/L-aspartate => pantothenate (module M00119, complete in this genome)
Step 1: L-Valine <=> 3-Methyl-2-oxobutanoic acid. Reaction R01214 (KYT97_06755), as in step 5 of module M00019.
Step 2: 3-Methyl-2-oxobutanoic acid <=> 2-Dehydropantoate. 5,10-Methylenetetrahydrofolate + 3-Methyl-2-oxobutanoic acid + H2O <=> Tetrahydrofolate + 2-Dehydropantoate (R01226, EC 2.1.2.11). Catalysed by 3-methyl-2-oxobutanoate hydroxymethyltransferase: panB (KYT97_25345).
Step 3: 2-Dehydropantoate <=> (R)-Pantoate. (R)-Pantoate + NADP+ <=> 2-Dehydropantoate + NADPH + H+ (R02472, EC 1.1.1.169). Catalysed by 2-dehydropantoate 2-reductase: KYT97_05260.
Step 4: New starting compound: L-Aspartate <=> beta-Alanine. L-Aspartate <=> beta-Alanine + CO2 (R00489, EC 4.1.1.11, 4.1.1.15). Catalysed by aspartate 1-decarboxylase: KYT97_13095, KYT97_22550; glutamate decarboxylase: KYT97_06415, KYT97_12740.
Step 5: (R)-Pantoate + beta-Alanine <=> Pantothenate. ATP + (R)-Pantoate + beta-Alanine <=> AMP + Diphosphate + Pantothenate (R02473, EC 6.3.2.1). Catalysed by pantoate--beta-alanine ligase: panC (KYT97_22545).

## Coenzyme A biosynthesis, pantothenate => CoA (module M00120, complete in this genome)
Step 1: Pantothenate <=> D-4'-Phosphopantothenate. ATP + Pantothenate <=> ADP + D-4'-Phosphopantothenate (R03018, EC 2.7.1.33). Catalysed by type I pantothenate kinase: coaA (KYT97_28395); type III pantothenate kinase: KYT97_22555.
Step 2: D-4'-Phosphopantothenate <=> (R)-4'-Phosphopantothenoyl-L-cysteine. CTP + D-4'-Phosphopantothenate + L-Cysteine <=> CMP + Diphosphate + (R)-4'-Phosphopantothenoyl-L-cysteine (R04231, EC 6.3.2.5). Catalysed by phosphopantothenoylcysteine decarboxylase / phosphopantothenate---cysteine ligase: coaBC (KYT97_03170).
Step 3: (R)-4'-Phosphopantothenoyl-L-cysteine <=> Pantetheine 4'-phosphate. (R)-4'-Phosphopantothenoyl-L-cysteine <=> Pantetheine 4'-phosphate + CO2 (R03269, EC 4.1.1.36). Catalysed by phosphopantothenoylcysteine decarboxylase / phosphopantothenate---cysteine ligase: coaBC.
Step 4: Pantetheine 4'-phosphate <=> Dephospho-CoA. ATP + Pantetheine 4'-phosphate <=> Diphosphate + Dephospho-CoA (R03035, EC 2.7.7.3). Catalysed by pantetheine-phosphate adenylyltransferase: coaD (KYT97_00085).
Step 5: Dephospho-CoA <=> CoA. ATP + Dephospho-CoA <=> ADP + CoA (R00130, EC 2.7.1.24). Catalysed by dephospho-CoA kinase: coaE (KYT97_05355).

## Biotin biosynthesis, pimeloyl-ACP/CoA => biotin (module M00123, complete in this genome)
Step 1: Pimeloyl-[acyl-carrier protein] <=> 8-Amino-7-oxononanoate. Pimeloyl-[acyl-carrier protein] + L-Alanine <=> 8-Amino-7-oxononanoate + Acyl-carrier protein + CO2 (R10124, EC 2.3.1.47). Catalysed by 8-amino-7-oxononanoate synthase: KYT97_06260.
Step 2: New starting compound: Pimeloyl-CoA <=> 8-Amino-7-oxononanoate. Pimeloyl-CoA + L-Alanine <=> 8-Amino-7-oxononanoate + CoA + CO2 (R03210, EC 2.3.1.47). Catalysed by 8-amino-7-oxononanoate synthase: KYT97_06260.
Step 3: 8-Amino-7-oxononanoate <=> 7,8-Diaminononanoate. S-Adenosyl-L-methionine + 8-Amino-7-oxononanoate <=> S-Adenosyl-4-methylthio-2-oxobutanoate + 7,8-Diaminononanoate (R03231, EC 2.6.1.62). Catalysed by adenosylmethionine---8-amino-7-oxononanoate aminotransferase: KYT97_06265.
Step 4: 7,8-Diaminononanoate <=> Dethiobiotin. ATP + 7,8-Diaminononanoate + CO2 <=> ADP + Orthophosphate + Dethiobiotin (R03182, EC 6.3.3.3). Catalysed by dethiobiotin synthetase: bioD (KYT97_06255).
Step 5: Dethiobiotin <=> Biotin. Dethiobiotin + Sulfur donor + 2 S-Adenosyl-L-methionine + 2 e- + 2 H+ <=> Biotin + 2 L-Methionine + 2 5'-Deoxyadenosine (R01078, EC 2.8.1.6). Catalysed by biotin synthase: bioB (KYT97_06065).

## Assimilatory sulfate reduction, sulfate => H2S (module M00176, complete in this genome)
Step 1: Sulfate <=> Adenylyl sulfate. ATP + Sulfate <=> Diphosphate + Adenylyl sulfate (R00529, EC 2.7.7.4). Catalysed by bifunctional enzyme CysN/CysC: cysN (KYT97_03010), cysN (KYT97_10345), cysN (KYT97_22695), cysC (KYT97_26870); sulfate adenylyltransferase subunit 1: KYT97_25850; sulfate adenylyltransferase subunit 2: cysD (KYT97_03015), cysD (KYT97_10350), cysD (KYT97_22690), KYT97_25845, cysD (KYT97_26875).
Step 2: Adenylyl sulfate <=> 3'-Phosphoadenylyl sulfate. ATP + Adenylyl sulfate <=> ADP + 3'-Phosphoadenylyl sulfate (R00509, EC 2.7.1.25). Catalysed by bifunctional enzyme CysN/CysC: cysN, cysC.
Step 3: 3'-Phosphoadenylyl sulfate <=> Sulfite. Thioredoxin + 3'-Phosphoadenylyl sulfate <=> Thioredoxin disulfide + Sulfite + Adenosine 3',5'-bisphosphate (R02021, EC 1.8.4.8). Catalysed by phosphoadenosine phosphosulfate reductase: KYT97_25840.
Step 4: Sulfite <=> Hydrogen sulfide. Hydrogen sulfide + 3 NADP+ + 3 H2O <=> Sulfite + 3 NADPH + 3 H+ (R00858, EC 1.8.1.2). Catalysed by sulfite reductase (NADPH) flavoprotein alpha-component: KYT97_26130. Alternatively: Hydrogen sulfide + 6 Oxidized ferredoxin + 3 H2O <=> Sulfite + 6 Reduced ferredoxin + 6 H+ (R00859, EC 1.8.7.1). Catalysed by sulfite reductase (ferredoxin): KYT97_25835.

## Galactofuranan biosynthesis, decaprenyl phosphate + UDP-GlcNAc (+ dTDP-Rha/UDP-Galf) => GL-5 (module M00888, complete in this genome)
Step 1: Decaprenol phosphate + UDP-N-acetyl-D-glucosamine <=> GlcNAc-pyrophosphoryldecaprenol. UDP-N-acetyl-D-glucosamine + Decaprenol phosphate <=> UMP + GlcNAc-pyrophosphoryldecaprenol (R12075, EC 2.7.8.35). Catalysed by UDP-GlcNAc:undecaprenyl-phosphate/decaprenyl-phosphate GlcNAc-1-phosphate transferase: KYT97_26755.
